A KEGG organism pathway
Organism: Penicillium psychrofluorescens (Eukaryotes > Fungi > Ascomycetes > Eurotiomycetes)
The steps and any description are KEGG's general ones. This genome's genes are matched to them by orthology.
Only part of this genome's gene assignments is listed here. (part 6 of 9)

## Further reactions
  (Glc)3 (GlcNAc)2 (Man)9 (PP-Dol)1 + Protein asparagine <=> Dolichyl diphosphate + (Glc)3 (GlcNAc)2 (Man)9 (Asn)1. Protein asparagine + G00008 <=> Dolichyl diphosphate + G00009 (R05976, EC 2.4.99.18). Catalysed by dolichyl-diphosphooligosaccharide---protein glycosyltransferase subunit 4: PFLUO_LOCUS7345 (300793502); dolichyl-diphosphooligosaccharide---protein glycosyltransferase: PFLUO_LOCUS2855 (300788514); dolichyl-diphosphooligosaccharide---protein glycosyltransferase subunit 1 (ribophorin I): PFLUO_LOCUS9254 (300795623); dolichyl-diphosphooligosaccharide---protein glycosyltransferase subunit 2 (ribophorin II): PFLUO_LOCUS7926 (300794147); dolichyl-diphosphooligosaccharide---protein glycosyltransferase subunit DAD1/OST2: PFLUO_LOCUS7022 (300793144); dolichyl-diphosphooligosaccharide---protein glycosyltransferase subunit 3/6: PFLUO_LOCUS9202 (300795566); dolichyl-diphosphooligosaccharide---protein glycosyltransferase subunit DDOST/WBP1: PFLUO_LOCUS6032 (300792044).
  D-Ribose 5-phosphate + D-Glyceraldehyde 3-phosphate + L-Glutamine <=> Pyridoxal phosphate. D-Ribose 5-phosphate + D-Glyceraldehyde 3-phosphate + L-Glutamine <=> Pyridoxal phosphate + L-Glutamate + 3 H2O + Orthophosphate (R10089, EC 4.3.3.6). Catalysed by pyridoxal 5'-phosphate synthase pdxS subunit: PFLUO_LOCUS6251 (300792287); pyridoxal 5'-phosphate synthase pdxT subunit: PFLUO_LOCUS9447 (300795837).
  2-Oxoadipate <=> Glutaryl-CoA. 2-Oxoadipate + CoA + NAD+ <=> Glutaryl-CoA + CO2 + NADH + H+ (R01933, EC 1.2.1.-). Catalysed by dihydrolipoyl dehydrogenase: PFLUO_LOCUS486; 2-oxoglutarate dehydrogenase E2 component (dihydrolipoamide succinyltransferase): PFLUO_LOCUS839.
  3-Dehydroshikimate <=> 3,4-Dihydroxybenzoate. 3-Dehydroshikimate <=> 3,4-Dihydroxybenzoate + H2O (R01627, EC 4.2.1.118). Catalysed by 3-dehydroshikimate dehydratase: PFLUO_LOCUS23 (300787897), PFLUO_LOCUS5228 (300791150), PFLUO_LOCUS8167 (300794415).
  N5-Hydroxy-L-ornithine <=> N5-Acetyl-N5-hydroxy-L-ornithine. N5-Hydroxy-L-ornithine + Acetyl-CoA <=> N5-Acetyl-N5-hydroxy-L-ornithine + CoA (R13749, EC 2.3.1.-). Catalysed by N5-hydroxyornithine acetyltransferase: PFLUO_LOCUS7063 (300793189).
  Malonyl-[acyl-carrier protein] + Hexadecanoyl-[acp] <=> 3-Oxostearoyl-[acp]. Hexadecanoyl-[acp] + Malonyl-[acyl-carrier protein] <=> 3-Oxostearoyl-[acp] + Acyl-carrier protein + CO2 (R07762, EC 2.3.1.179, 2.3.1.199). Catalysed by 3-oxoacyl-[acyl-carrier-protein] synthase II: PFLUO_LOCUS9316; fatty acid elongase 3: PFLUO_LOCUS5679 (300791650).
  Hexadecanoic acid <=> Palmitoyl-CoA. Palmitoyl-CoA + H2O <=> CoA + Hexadecanoic acid (R01274, EC 3.1.2.22). Catalysed by palmitoyl-protein thioesterase: PFLUO_LOCUS2207 (300787795).
  Palmitoyl-CoA + Retinol <=> CoA + Retinyl palmitate (R02367, EC 2.3.1.76). Catalysed by diacylglycerol O-acyltransferase 1: PFLUO_LOCUS9095.
  Retinol <=> Retinal. Retinol + NAD+ <=> Retinal + NADH + H+ (R02124, EC 1.1.1.1). Catalysed by S-(hydroxymethyl)glutathione dehydrogenase / alcohol dehydrogenase: PFLUO_LOCUS7114 (300793246).
  Retinal <=> Retinoate. Retinal + NAD+ + H2O <=> Retinoate + NADH + H+ (R02123, EC 1.2.1.36). Catalysed by retinal dehydrogenase: PFLUO_LOCUS3260 (300788965).
  Links Retinol and Retinyl ester. Acyl-CoA + Retinol <=> CoA + Retinyl ester (R02366, EC 2.3.1.76). Catalysed by diacylglycerol O-acyltransferase 1: PFLUO_LOCUS9095.
  11-cis-Retinol <=> 11-cis-Retinyl palmitate. Palmitoyl-CoA + 11-cis-Retinol <=> CoA + 11-cis-Retinyl palmitate (R08381, EC 2.3.1.76). Catalysed by diacylglycerol O-acyltransferase 1: PFLUO_LOCUS9095.
  CoA <=> Acyl-carrier protein. CoA + Apo-[acyl-carrier protein] <=> Adenosine 3',5'-bisphosphate + Acyl-carrier protein (R01625, EC 2.7.8.-). Catalysed by 4'-phosphopantetheinyl transferase: PFLUO_LOCUS9448 (300795838).
  Hexadecanoyl-[acp] <=> Palmitoyl-CoA. Hexadecanoyl-[acp] + CoA <=> Palmitoyl-CoA + Acyl-carrier protein (R10700, EC 2.3.1.86). Catalysed by fatty acid synthase subunit beta, fungi type: PFLUO_LOCUS858.
  Malonyl-CoA <=> Very-long-chain 3-oxoacyl-CoA. Very-long-chain acyl-CoA + Malonyl-CoA <=> Very-long-chain 3-oxoacyl-CoA + CO2 + CoA (R10825, EC 2.3.1.199). Catalysed by fatty acid elongase 3: PFLUO_LOCUS5679.
  Acetoacetyl-CoA <=> Acetoacetate. Succinyl-CoA + Acetoacetate <=> Succinate + Acetoacetyl-CoA (R00410, EC 2.8.3.5). Catalysed by 3-oxoacid CoA-transferase: PFLUO_LOCUS6991 (300793108), PFLUO_LOCUS8747 (300795059), PFLUO_LOCUS875 (300795062).
  Acetoacetyl-CoA <=> Acetoacetate. ATP + Acetoacetate + CoA <=> AMP + Diphosphate + Acetoacetyl-CoA (R01357, EC 6.2.1.16). Catalysed by acetoacetyl-CoA synthetase: PFLUO_LOCUS5392 (300791332), PFLUO_LOCUS7107 (300793238), PFLUO_LOCUS7966 (300794191), PFLUO_LOCUS8603 (300794900).
  Episterol <=> 5,7,24(28)-Ergostatrienol. Episterol + 2 Ferrocytochrome b5 + Oxygen + 2 H+ <=> 5,7,24(28)-Ergostatrienol + 2 Ferricytochrome b5 + 2 H2O (R07505). Catalysed by Delta7-sterol 5-desaturase: PFLUO_LOCUS3086.
  Carnosine <=> beta-Alanyl-N(pi)-methyl-L-histidine. S-Adenosyl-L-methionine + Carnosine <=> S-Adenosyl-L-homocysteine + beta-Alanyl-N(pi)-methyl-L-histidine (R02144, EC 2.1.1.22). Catalysed by carnosine N-methyltransferase: PFLUO_LOCUS1163 (300786635).
  3-Oxopropanoate <=> beta-Alanine. beta-Alanine + 2-Oxoglutarate <=> 3-Oxopropanoate + L-Glutamate (R00908, EC 2.6.1.19). Catalysed by 4-aminobutyrate aminotransferase / (S)-3-amino-2-methylpropionate transaminase: gatA.
  Methylmalonate <=> (R)-Methylmalonyl-CoA. Methylmalonate + CoA + ATP <=> (R)-Methylmalonyl-CoA + AMP + Diphosphate (R03383, EC 6.2.1.-). Catalysed by malonyl-CoA/methylmalonyl-CoA synthetase: PFLUO_LOCUS1144 (300786614).
  Propanoyl-CoA <=> 2-Methylacetoacetyl-CoA. Propanoyl-CoA + Acetyl-CoA <=> CoA + 2-Methylacetoacetyl-CoA (R00927, EC 2.3.1.16). Catalysed by acetyl-CoA acyltransferase 1: PFLUO_LOCUS2734, PFLUO_LOCUS9416.
  Propanoyl-CoA <=> Enzyme N6-(S-propyldihydrolipoyl)lysine. Propanoyl-CoA + Enzyme N6-(dihydrolipoyl)lysine <=> CoA + Enzyme N6-(S-propyldihydrolipoyl)lysine (R10998, EC 2.3.1.168). Catalysed by 2-oxoisovalerate dehydrogenase E2 component (dihydrolipoyl transacylase): PFLUO_LOCUS66.
  2,5-Dichloro-4-oxohex-2-enedioate <=> 2,5-Dichloro-carboxymethylenebut-2-en-4-olide. 2,5-Dichloro-carboxymethylenebut-2-en-4-olide + H2O <=> 2,5-Dichloro-4-oxohex-2-enedioate (R06835, EC 3.1.1.45). Catalysed by carboxymethylenebutenolidase: PFLUO_LOCUS8557 (300794848).
  L-Glutamate <=> L-Glutamine. L-Glutamine + H2O <=> L-Glutamate + Ammonia (R00256, EC 6.3.5.5). Catalysed by carbamoyl-phosphate synthase large subunit: PFLUO_LOCUS3770; carbamoyl-phosphate synthase small subunit: cpa1; carbamoyl-phosphate synthase / aspartate carbamoyltransferase: PFLUO_LOCUS7339.
  2-Oxoglutaramate <=> 2-Oxoglutarate. 2-Oxoglutaramate + H2O <=> 2-Oxoglutarate + Ammonia (R00269, EC 3.5.1.3). Catalysed by omega-amidase: PFLUO_LOCUS8634 (300794934).
  2-Oxoglutarate <=> L-Glutamate. 2 L-Glutamate + NAD+ <=> L-Glutamine + 2-Oxoglutarate + NADH + H+ (R00093, EC 1.4.1.14). Catalysed by glutamate synthase (NADH): PFLUO_LOCUS6571 (300792642).
  Glycine + 2-Oxoglutarate <=> Glyoxylate + L-Glutamate. Glycine + H2O + Oxygen <=> Glyoxylate + Ammonia + Hydrogen peroxide (R00366, EC 1.4.3.3). Catalysed by D-amino-acid oxidase: PFLUO_LOCUS4008 (300789796), PFLUO_LOCUS4826 (300790704), PFLUO_LOCUS5112 (300791023), PFLUO_LOCUS7366 (300793525), PFLUO_LOCUS8637 (300794937).
  Glyoxylate <=> (4R)-4-Hydroxy-2-oxoglutarate. (4R)-4-Hydroxy-2-oxoglutarate <=> Pyruvate + Glyoxylate (R00471, EC 4.1.3.16). Catalysed by 4-hydroxy-2-oxoglutarate aldolase: PFLUO_LOCUS2064 (300787636), PFLUO_LOCUS3762 (300789522), PFLUO_LOCUS5162 (300791077), PFLUO_LOCUS605 (300792063), PFLUO_LOCUS7659 (300793850), PFLUO_LOCUS8521 (300794809).
  (4R)-4-Hydroxy-2-oxoglutarate <=> L-erythro-4-Hydroxyglutamate. L-erythro-4-Hydroxyglutamate + 2-Oxoglutarate <=> (4R)-4-Hydroxy-2-oxoglutarate + L-Glutamate (R05052, EC 2.6.1.1). Catalysed by aspartate aminotransferase, cytoplasmic: PFLUO_LOCUS3273, PFLUO_LOCUS3731; aspartate aminotransferase, mitochondrial: PFLUO_LOCUS6642.
  L-Serine + Glyoxylate <=> Glycine + Hydroxypyruvate. L-Serine + Pyruvate <=> Hydroxypyruvate + L-Alanine (R00585, EC 2.6.1.51). Catalysed by alanine-glyoxylate transaminase / serine-glyoxylate transaminase / serine-pyruvate transaminase: PFLUO_LOCUS7753.
  Pyridoxine <=> Pyridoxine phosphate. ATP + Pyridoxine <=> ADP + Pyridoxine phosphate (R01909, EC 2.7.1.35). Catalysed by pyridoxine kinase: PFLUO_LOCUS7147 (300793282).
  Glycine <=> L-Threonine. L-Threonine <=> Glycine + Acetaldehyde (R00751, EC 4.1.2.48). Catalysed by threonine aldolase: PFLUO_LOCUS1033 (300786491), PFLUO_LOCUS1392 (300786889), PFLUO_LOCUS3464 (300789191), PFLUO_LOCUS9047 (300795393).
  alpha-Aminopropiononitrile <=> Alanine. alpha-Aminopropiononitrile + 2 H2O <=> Alanine + Ammonia (R03542, EC 3.5.5.1). Catalysed by nitrilase: PFLUO_LOCUS8606 (300794903).
  gamma-Amino-gamma-cyanobutanoate <=> Glutamate. gamma-Amino-gamma-cyanobutanoate + 2 H2O <=> Glutamate + Ammonia (R01887, EC 3.5.5.1). Catalysed by nitrilase: PFLUO_LOCUS8606.
  Pyruvate <=> (S)-Lactate. (S)-Lactate + 2 Ferricytochrome c <=> Pyruvate + 2 Ferrocytochrome c + 2 H+ (R00196, EC 1.1.2.3). Catalysed by L-lactate dehydrogenase (cytochrome): PFLUO_LOCUS2239 (300787830), PFLUO_LOCUS6227 (300792260), PFLUO_LOCUS8149 (300794395), PFLUO_LOCUS9605 (300796013).
  Acetate <=> Acetyl-CoA. Acetyl-CoA + H2O <=> CoA + Acetate (R00227, EC 3.1.2.1). Catalysed by acetyl-CoA hydrolase: coaT (300786987), PFLUO_LOCUS571 (300791685).
  Acetate <=> Acetyl adenylate. ATP + Acetate <=> Diphosphate + Acetyl adenylate (R00316, EC 6.2.1.1). Catalysed by acetyl-CoA synthetase: PFLUO_LOCUS9088.
  Acetyl adenylate <=> Acetyl-CoA. Acetyl adenylate + CoA <=> AMP + Acetyl-CoA (R00236, EC 6.2.1.1). Catalysed by acetyl-CoA synthetase: PFLUO_LOCUS9088.
  Acetaldehyde <=> Acetate. Acetaldehyde + NAD+ + H2O <=> Acetate + NADH + H+ (R00710, EC 1.2.1.3). Catalysed by aldehyde dehydrogenase (NAD+): PFLUO_LOCUS134, PFLUO_LOCUS1831, PFLUO_LOCUS2202, PFLUO_LOCUS3222, PFLUO_LOCUS3696, PFLUO_LOCUS6773, PFLUO_LOCUS7325, PFLUO_LOCUS7931, PFLUO_LOCUS8245, PFLUO_LOCUS9336.
  (R)-Lactate <=> Methylglyoxal. (R)-Lactate <=> Methylglyoxal + H2O (R09796, EC 4.2.1.130). Catalysed by D-lactate dehydratase: PFLUO_LOCUS2553 (300788179).
  Pyruvate <=> (R)-Lactate. (R)-Lactate + 2 Ferricytochrome c <=> Pyruvate + 2 Ferrocytochrome c + 2 H+ (R00197, EC 1.1.2.4). Catalysed by D-lactate dehydrogenase (cytochrome): PFLUO_LOCUS3568 (300789306), PFLUO_LOCUS666 (300792740).
  Pyruvate <=> Acetyl-CoA. Pyruvate + CoA + NAD+ <=> Acetyl-CoA + CO2 + NADH + H+ (R00209, EC 1.2.1.104). Catalysed by pyruvate dehydrogenase E1 component subunit alpha: PFLUO_LOCUS2562 (300788189), PFLUO_LOCUS4654 (300790513); pyruvate dehydrogenase E1 component subunit beta: PFLUO_LOCUS863 (300794929); dihydrolipoyl dehydrogenase: PFLUO_LOCUS486; pyruvate dehydrogenase E2 component (dihydrolipoyllysine-residue acetyltransferase): PFLUO_LOCUS8338 (300794605).
  Pyruvate <=> (R)-Lactate. (R)-Lactate + NAD+ <=> Pyruvate + NADH + H+ (R00704, EC 1.1.1.28). Catalysed by D-lactate dehydrogenase: PFLUO_LOCUS1301 (300786789).
  Pyruvate <=> L-Cysteine. L-Cysteine + H2O <=> Hydrogen sulfide + Pyruvate + Ammonia (R00782, EC 4.4.1.13). Catalysed by cysteine-S-conjugate beta-lyase: PFLUO_LOCUS3684.
  L-Cystine <=> Thiocysteine. L-Cystine + H2O <=> Pyruvate + Ammonia + Thiocysteine (R02408, EC 4.4.1.13). Catalysed by cysteine-S-conjugate beta-lyase: PFLUO_LOCUS3684.
  L-Cysteate <=> 3-Sulfopyruvate. L-Cysteate + 2-Oxoglutarate <=> 3-Sulfopyruvate + L-Glutamate (R02433, EC 2.6.1.1). Catalysed by aspartate aminotransferase, cytoplasmic: PFLUO_LOCUS3273, PFLUO_LOCUS3731; aspartate aminotransferase, mitochondrial: PFLUO_LOCUS6642.
  Pyruvate <=> Mercaptopyruvate. Mercaptopyruvate + Thioredoxin <=> Hydrogen sulfide + Pyruvate + Thioredoxin disulfide (R03105, EC 2.8.1.2). Catalysed by thiosulfate/3-mercaptopyruvate sulfurtransferase: PFLUO_LOCUS3408 (300789129).
  3-Sulfinylpyruvate <=> 3-Sulfino-L-alanine. 3-Sulfino-L-alanine + 2-Oxoglutarate <=> 3-Sulfinylpyruvate + L-Glutamate (R02619, EC 2.6.1.1). Catalysed by aspartate aminotransferase, cytoplasmic: PFLUO_LOCUS3273, PFLUO_LOCUS3731; aspartate aminotransferase, mitochondrial: PFLUO_LOCUS6642.
  3-Sulfino-L-alanine <=> L-Cysteine. L-Cysteine + Oxygen <=> 3-Sulfino-L-alanine (R00893, EC 1.13.11.20). Catalysed by cysteine dioxygenase: PFLUO_LOCUS1515 (300787026), PFLUO_LOCUS5696 (300791669).
  L-Cysteine + [Enzyme]-cysteine <=> [Enzyme]-S-sulfanylcysteine. [Enzyme]-cysteine + L-Cysteine <=> [Enzyme]-S-sulfanylcysteine + L-Alanine (R07460, EC 2.8.1.7). Catalysed by cysteine desulfurase: PFLUO_LOCUS2178 (300787762).
  3-Sulfino-L-alanine <=> Hypotaurine. 3-Sulfino-L-alanine <=> Hypotaurine + CO2 (R02466, EC 4.1.1.15). Catalysed by glutamate decarboxylase: PFLUO_LOCUS4628, PFLUO_LOCUS8604.
  Taurine <=> L-Cysteate. L-Cysteate <=> Taurine + CO2 (R01682, EC 4.1.1.15). Catalysed by glutamate decarboxylase: PFLUO_LOCUS4628, PFLUO_LOCUS8604.
  Mercaptopyruvate <=> L-Cysteine. L-Cysteine + 2-Oxoglutarate <=> Mercaptopyruvate + Glutamate (R00896, EC 2.6.1.1). Catalysed by aspartate aminotransferase, cytoplasmic: PFLUO_LOCUS3273, PFLUO_LOCUS3731; aspartate aminotransferase, mitochondrial: PFLUO_LOCUS6642.
  Phosphoenolpyruvate <=> Pyruvate. Nucleoside triphosphate + Pyruvate <=> NDP + Phosphoenolpyruvate (R02320, EC 2.7.1.40). Catalysed by pyruvate kinase: PFLUO_LOCUS4309.
  Oxaloacetate <=> L-Aspartate. L-Aspartate + H2O + Oxygen <=> Oxaloacetate + Ammonia + Hydrogen peroxide (R00357, EC 1.4.3.2). Catalysed by L-amino-acid oxidase: PFLUO_LOCUS4400.
  2-Oxoglutarate <=> Succinyl-CoA. 2-Oxoglutarate + CoA + NAD+ <=> Succinyl-CoA + CO2 + NADH + H+ (R08549, EC 1.2.1.105). Catalysed by 2-oxoglutarate dehydrogenase E1 component: kgd1; dihydrolipoyl dehydrogenase: PFLUO_LOCUS486; 2-oxoglutarate dehydrogenase E2 component (dihydrolipoamide succinyltransferase): PFLUO_LOCUS839.
  trans,trans-Farnesyl diphosphate <=> Squalene. 2 trans,trans-Farnesyl diphosphate + NADPH + H+ <=> Squalene + 2 Diphosphate + NADP+ (R06223, EC 2.5.1.21). Catalysed by farnesyl-diphosphate farnesyltransferase: erg9, PFLUO_LOCUS5559.
  Lanosterol <=> 4,4-Dimethyl-5alpha-cholesta-8,14,24-trien-3beta-ol. Lanosterol + 6 Reduced ferredoxin + 6 H+ + 3 Oxygen <=> 4,4-Dimethyl-5alpha-cholesta-8,14,24-trien-3beta-ol + Formate + 6 Oxidized ferredoxin + 4 H2O (R12323, EC 1.14.15.36). Catalysed by sterol 14alpha-demethylase: PFLUO_LOCUS1980.
  Zymosterol <=> 5alpha-Cholesta-7,24-dien-3beta-ol (R04804, EC 5.3.3.5). Catalysed by cholestenol Delta-isomerase: PFLUO_LOCUS1174.
  Succinate semialdehyde <=> 2,4-Dihydroxyhept-2-enedioate. Succinate semialdehyde + Pyruvate <=> 2,4-Dihydroxyhept-2-enedioate (R01647, EC 4.1.2.52). Catalysed by 4-hydroxy-2-oxoheptanedioate aldolase: PFLUO_LOCUS3307 (300789017).
  2-Methylpropanoyl-CoA <=> 2-Methylprop-2-enoyl-CoA. 2-Methylpropanoyl-CoA + Acceptor <=> 2-Methylprop-2-enoyl-CoA + Reduced acceptor (R02661, EC 1.3.8.5, 1.3.8.7). Catalysed by acyl-CoA dehydrogenase: PFLUO_LOCUS4175, PFLUO_LOCUS6062; short-chain 2-methylacyl-CoA dehydrogenase: PFLUO_LOCUS1045.
  2-Methylprop-2-enoyl-CoA <=> (S)-3-Hydroxyisobutyryl-CoA. 2-Methylprop-2-enoyl-CoA + H2O <=> (S)-3-Hydroxyisobutyryl-CoA (R04224, EC 4.2.1.17). Catalysed by enoyl-CoA hydratase: echA, PFLUO_LOCUS7064.
  (S)-3-Hydroxyisobutyryl-CoA <=> (S)-3-Hydroxyisobutyrate. (S)-3-Hydroxyisobutyryl-CoA + H2O <=> CoA + (S)-3-Hydroxyisobutyrate (R05064, EC 3.1.2.4). Catalysed by 3-hydroxyisobutyryl-CoA hydrolase: PFLUO_LOCUS5017.
  (S)-3-Hydroxyisobutyrate <=> (S)-Methylmalonate semialdehyde. (S)-3-Hydroxyisobutyrate + NAD+ <=> (S)-Methylmalonate semialdehyde + NADH + H+ (R05066, EC 1.1.1.31). Catalysed by 3-hydroxyisobutyrate dehydrogenase: PFLUO_LOCUS2590 (300788220); 3-hydroxyisobutyrate/3-hydroxypropionate dehydrogenase: PFLUO_LOCUS4042, PFLUO_LOCUS4396, PFLUO_LOCUS7369.
  (S)-Methylmalonate semialdehyde <=> Propanoyl-CoA. (S)-Methylmalonate semialdehyde + CoA + NAD+ <=> Propanoyl-CoA + CO2 + NADH + H+ (R00935, EC 1.2.1.27). Catalysed by malonate-semialdehyde dehydrogenase (acetylating) / methylmalonate-semialdehyde dehydrogenase: PFLUO_LOCUS8852.
  (S)-Methylmalonate semialdehyde <=> Methylmalonate. (S)-Methylmalonate semialdehyde + NAD+ + H2O <=> Methylmalonate + NADH + H+ (R03869, EC 1.2.1.3). Catalysed by aldehyde dehydrogenase (NAD+): PFLUO_LOCUS134, PFLUO_LOCUS1831, PFLUO_LOCUS2202, PFLUO_LOCUS3222, PFLUO_LOCUS3696, PFLUO_LOCUS6773, PFLUO_LOCUS7325, PFLUO_LOCUS7931, PFLUO_LOCUS8245, PFLUO_LOCUS9336.
  (S)-Methylmalonate semialdehyde <=> L-3-Aminoisobutanoate. L-3-Aminoisobutanoate + 2-Oxoglutarate <=> (S)-Methylmalonate semialdehyde + L-Glutamate (R04188, EC 2.6.1.22). Catalysed by 4-aminobutyrate aminotransferase / (S)-3-amino-2-methylpropionate transaminase: gatA.
  2-Methylpropanoyl-CoA <=> [Dihydrolipoyllysine-residue (2-methylpropanoyl)transferase] S-(2-methylpropanoyl)dihydrolipoyllysine. 2-Methylpropanoyl-CoA + Enzyme N6-(dihydrolipoyl)lysine <=> CoA + [Dihydrolipoyllysine-residue (2-methylpropanoyl)transferase] S-(2-methylpropanoyl)dihydrolipoyllysine (R02662, EC 2.3.1.168). Catalysed by 2-oxoisovalerate dehydrogenase E2 component (dihydrolipoyl transacylase): PFLUO_LOCUS66.
  (9Z,12Z,15Z)-Octadecatrienoic acid <=> Phosphatidylcholine. Phosphatidylcholine + H2O <=> 1-Acyl-sn-glycero-3-phosphocholine + (9Z,12Z,15Z)-Octadecatrienoic acid (R07859, EC 3.1.1.4). Catalysed by TAG lipase / steryl ester hydrolase / phospholipase A2 / LPA acyltransferase: PFLUO_LOCUS7952; cytosolic phospholipase A2: PFLUO_LOCUS4020 (300789810).
  Phosphatidylcholine <=> Phosphatidate. Phosphatidylcholine + H2O <=> Phosphatidate + Choline (R01310, EC 3.1.4.4). Catalysed by phospholipase D1/2: pld2 (300793725), pld3 (300794385), pldA (300794610).
  L-Phenylalanine <=> Phenylpyruvate. L-Phenylalanine + H2O + Oxygen <=> Phenylpyruvate + Ammonia + Hydrogen peroxide (R00689, EC 1.4.3.2). Catalysed by L-amino-acid oxidase: PFLUO_LOCUS4400.
  2-Phenylacetamide <=> Phenylacetic acid. 2-Phenylacetamide + H2O <=> Phenylacetic acid + Ammonia (R02540, EC 3.5.1.4). Catalysed by amidase: PFLUO_LOCUS1472 (300786978), PFLUO_LOCUS224 (300787831), PFLUO_LOCUS225 (300787842), PFLUO_LOCUS2352 (300787956), PFLUO_LOCUS2583 (300788212), gmdA (300788574), PFLUO_LOCUS3099 (300788785), PFLUO_LOCUS3662 (300789411), PFLUO_LOCUS3666 (300789415), PFLUO_LOCUS5466 (300791414), PFLUO_LOCUS6126 (300792148), PFLUO_LOCUS6997 (300793114), PFLUO_LOCUS7292 (300793443), gmdB (300794169), PFLUO_LOCUS8142 (300794388).
  2,5-Dihydroxybenzoate <=> Maleylpyruvate. 2,5-Dihydroxybenzoate + Oxygen <=> Maleylpyruvate (R02656, EC 1.13.11.4). Catalysed by gentisate 1,2-dioxygenase: PFLUO_LOCUS8196 (300794447).
  3-Fumarylpyruvate <=> Fumarate + Pyruvate. 3-Fumarylpyruvate + H2O <=> Fumarate + Pyruvate (R01085, EC 3.7.1.5). Catalysed by acylpyruvate hydrolase: PFLUO_LOCUS348 (300789208).
  Phenylacetic acid <=> 2-Hydroxyphenylacetate. Phenylacetic acid + [Reduced NADPH---hemoprotein reductase] + Oxygen <=> 2-Hydroxyphenylacetate + [Oxidized NADPH---hemoprotein reductase] + H2O (R05487, EC 1.14.14.54). Catalysed by phenylacetate 2-hydroxylase: PFLUO_LOCUS4537 (300790383), PFLUO_LOCUS5779 (300791761).
  L-Phenylalanine <=> 2-Phenylacetamide. L-Phenylalanine + Oxygen <=> 2-Phenylacetamide + CO2 (R00698, EC 1.11.1.21). Catalysed by catalase-peroxidase: cat2 (300795935).
  L-Phenylalanine <=> Phenethylamine. L-Phenylalanine <=> Phenethylamine + CO2 (R00699, EC 4.1.1.28). Catalysed by aromatic-L-amino-acid/L-tryptophan decarboxylase: PFLUO_LOCUS69.
  L-Tyrosine + 3,4-Dihydroxy-L-phenylalanine <=> Dopaquinone. 3,4-Dihydroxy-L-phenylalanine + L-Tyrosine + Oxygen <=> Dopaquinone + 3,4-Dihydroxy-L-phenylalanine + H2O (R02078, EC 1.14.18.1). Catalysed by tyrosinase: PFLUO_LOCUS2676, PFLUO_LOCUS4275, PFLUO_LOCUS7847, PFLUO_LOCUS9514.
  Mandelonitrile <=> Prunasin. Prunasin + H2O <=> Mandelonitrile + D-Glucose (R02558, EC 3.2.1.21). Catalysed by beta-glucosidase: PFLUO_LOCUS1007 (300786462), PFLUO_LOCUS4607 (300790461), PFLUO_LOCUS7895 (300794112); beta-glucosidase: PFLUO_LOCUS1616 (300787138), PFLUO_LOCUS1923 (300787479), PFLUO_LOCUS2783 (300788434), PFLUO_LOCUS3204 (300788903), PFLUO_LOCUS3296 (300789004), PFLUO_LOCUS3876 (300789648), PFLUO_LOCUS4158 (300789962), PFLUO_LOCUS4686 (300790548), PFLUO_LOCUS5166 (300791081), PFLUO_LOCUS6111 (300792132), PFLUO_LOCUS6151 (300792176), PFLUO_LOCUS6284 (300792323), PFLUO_LOCUS8502 (300794788), PFLUO_LOCUS8647 (300794948).
  Prunasin <=> Amygdalin. Prunasin + D-Glucose <=> Amygdalin + H2O (R02985, EC 3.2.1.21). Catalysed by beta-glucosidase: PFLUO_LOCUS1007, PFLUO_LOCUS4607, PFLUO_LOCUS7895; beta-glucosidase: PFLUO_LOCUS1616, PFLUO_LOCUS1923, PFLUO_LOCUS2783, PFLUO_LOCUS3204, PFLUO_LOCUS3296, PFLUO_LOCUS3876, PFLUO_LOCUS4158, PFLUO_LOCUS4686, PFLUO_LOCUS5166, PFLUO_LOCUS6111, PFLUO_LOCUS6151, PFLUO_LOCUS6284, PFLUO_LOCUS8502, PFLUO_LOCUS8647.
  Caffeate <=> Caffeoyl-CoA. ATP + Caffeate + CoA <=> AMP + Diphosphate + Caffeoyl-CoA (R01943, EC 6.2.1.12). Catalysed by 4-coumarate--CoA ligase: PFLUO_LOCUS3383, PFLUO_LOCUS518, PFLUO_LOCUS5962.
  Quercetin <=> Isoquercitrin. Isoquercitrin + H2O <=> Quercetin + beta-D-Glucose (R13065, EC 3.2.1.21). Catalysed by beta-glucosidase: PFLUO_LOCUS1616, PFLUO_LOCUS1923, PFLUO_LOCUS2783, PFLUO_LOCUS3204, PFLUO_LOCUS3296, PFLUO_LOCUS3876, PFLUO_LOCUS4158, PFLUO_LOCUS4686, PFLUO_LOCUS5166, PFLUO_LOCUS6111, PFLUO_LOCUS6151, PFLUO_LOCUS6284, PFLUO_LOCUS8502, PFLUO_LOCUS8647.
  Ferulate <=> Feruloyl-CoA. ATP + Ferulate + CoA <=> AMP + Diphosphate + Feruloyl-CoA (R02194, EC 6.2.1.12). Catalysed by 4-coumarate--CoA ligase: PFLUO_LOCUS3383, PFLUO_LOCUS518, PFLUO_LOCUS5962.
  Sinapate <=> Sinapoyl-CoA. ATP + Sinapate + CoA <=> AMP + Diphosphate + Sinapoyl-CoA (R02221, EC 6.2.1.12). Catalysed by 4-coumarate--CoA ligase: PFLUO_LOCUS3383, PFLUO_LOCUS518, PFLUO_LOCUS5962.
  5-Hydroxyferulic acid <=> 5-Hydroxyferuloyl-CoA. 5-Hydroxyferulic acid + CoA + ATP <=> 5-Hydroxyferuloyl-CoA + AMP + Diphosphate (R06583, EC 6.2.1.12). Catalysed by 4-coumarate--CoA ligase: PFLUO_LOCUS3383, PFLUO_LOCUS518, PFLUO_LOCUS5962.
  4-Coumaryl alcohol <=> p-Hydroxyphenyl lignin (R04007, EC 1.11.1.21). Catalysed by catalase-peroxidase: cat2.
  Coniferyl alcohol <=> Guaiacyl lignin (R02596, EC 1.11.1.21). Catalysed by catalase-peroxidase: cat2.
  Sinapyl alcohol <=> Syringyl lignin (R03919, EC 1.11.1.21). Catalysed by catalase-peroxidase: cat2.
  cis-Aconitate <=> Itaconate. cis-Aconitate <=> Itaconate + CO2 (R02243, EC 4.1.1.6). Catalysed by aconitate decarboxylase: PFLUO_LOCUS2461 (300788077), PFLUO_LOCUS7873 (300794088).
  Versicolorin B <=> Dihydrodemethylsterigmatocystin (R10480). Catalysed by oxidoreductase AflY: PFLUO_LOCUS7080.
  Dihydrodemethylsterigmatocystin <=> Dihydrosterigmatocystin. S-Adenosyl-L-methionine + Dihydrodemethylsterigmatocystin <=> S-Adenosyl-L-homocysteine + Dihydrosterigmatocystin (R10403, EC 2.1.1.109). Catalysed by demethylsterigmatocystin 6-O-methyltransferase: PFLUO_LOCUS7886.
  D-Ribulose 5-phosphate <=> D-Ribulose. ATP + D-Ribulose <=> ADP + D-Ribulose 5-phosphate (R01526, EC 2.7.1.47). Catalysed by D-ribulokinase: PFLUO_LOCUS3587 (300789327).
  Guanosine 3'-diphosphate 5'-triphosphate <=> Guanosine 3',5'-bis(diphosphate). Guanosine 3'-diphosphate 5'-triphosphate + H2O <=> Guanosine 3',5'-bis(diphosphate) + Orthophosphate (R03409, EC 3.6.1.11). Catalysed by exopolyphosphatase: PFLUO_LOCUS5552 (300791510).
  GDP <=> GTP. GTP + Pyruvate <=> GDP + Phosphoenolpyruvate (R00430, EC 2.7.1.40). Catalysed by pyruvate kinase: PFLUO_LOCUS4309.
  GTP <=> 3',5'-Cyclic GMP. GTP <=> 3',5'-Cyclic GMP + Diphosphate (R00434, EC 4.6.1.1). Catalysed by adenylate cyclase: acyA (300792693).
  1,7-Dimethylxanthine <=> 1,7-Dimethyluric acid. 1,7-Dimethylxanthine + Oxygen + H2O <=> 1,7-Dimethyluric acid + Hydrogen peroxide (R07977, EC 1.17.3.2). Catalysed by xanthine dehydrogenase/oxidase: PFLUO_LOCUS9052.
  dGTP <=> dGMP. dGTP + H2O <=> dGMP + Diphosphate (R01855, EC 3.6.1.-). Catalysed by XTP/dITP diphosphohydrolase: PFLUO_LOCUS8415 (300794691), PFLUO_LOCUS9251 (300795620).
  Deoxyguanosine <=> dGMP. dGMP + H2O <=> Deoxyguanosine + Orthophosphate (R01968, EC 3.1.3.89). Catalysed by 5'-deoxynucleotidase: PFLUO_LOCUS1201 (300786678), PFLUO_LOCUS4001 (300789789).
  Dihydrofolate <=> Folate. Dihydrofolate + NAD+ <=> Folate + NADH + H+ (R02235, EC 1.5.1.3). Catalysed by dihydrofolate reductase: PFLUO_LOCUS9497.
  Folate <=> Tetrahydrofolate. Tetrahydrofolate + 2 NAD+ <=> Folate + 2 NADH + 2 H+ (R00937, EC 1.5.1.3). Catalysed by dihydrofolate reductase: PFLUO_LOCUS9497.
  Tetrahydrofolate <=> 10-Formyltetrahydrofolate. 10-Formyltetrahydrofolate + H2O <=> Formate + Tetrahydrofolate (R00944, EC 3.5.1.10). Catalysed by formyltetrahydrofolate deformylase: PFLUO_LOCUS7309 (300793462).
  5,10-Methylenetetrahydrofolate <=> 5-Methyltetrahydrofolate. 5-Methyltetrahydrofolate + NADP+ <=> 5,10-Methylenetetrahydrofolate + NADPH + H+ (R01224, EC 1.5.1.53). Catalysed by methylenetetrahydrofolate reductase (NADPH): PFLUO_LOCUS3937 (300789716), PFLUO_LOCUS5560 (300791519).
  Folinic acid <=> 5,10-Methenyltetrahydrofolate. ATP + Folinic acid + H+ <=> ADP + Orthophosphate + 5,10-Methenyltetrahydrofolate (R02301, EC 6.3.3.2). Catalysed by 5-formyltetrahydrofolate cyclo-ligase: PFLUO_LOCUS8481 (300794764).
  Tetrahydrofolate <=> 10-Formyltetrahydrofolate. L-Methionyl-tRNA + 10-Formyltetrahydrofolate <=> Tetrahydrofolate + N-Formylmethionyl-tRNA (R03940, EC 2.1.2.9). Catalysed by methionyl-tRNA formyltransferase: PFLUO_LOCUS1884 (300787435).
  Tetrahydrofolate <=> 5,10-Methenyltetrahydrofolate. 5'-Phosphoribosylglycinamide + 5,10-Methenyltetrahydrofolate + H2O <=> 5'-Phosphoribosyl-N-formylglycinamide + Tetrahydrofolate (R04326, EC 2.1.2.2). Catalysed by phosphoribosylglycinamide formyltransferase: PFLUO_LOCUS3883.
  Folate <=> Tetrahydrofolate. Tetrahydrofolate + 2 NADP+ <=> Folate + 2 NADPH + 2 H+ (R00940, EC 1.5.1.3). Catalysed by dihydrofolate reductase: PFLUO_LOCUS9497.
  Dihydrofolate <=> Folate. Dihydrofolate + NADP+ <=> Folate + NADPH + H+ (R02236, EC 1.5.1.3). Catalysed by dihydrofolate reductase: PFLUO_LOCUS9497.
  L-Methionine <=> 4-Methylthio-2-oxobutanoic acid. L-Methionine + H2O + Oxygen <=> 4-Methylthio-2-oxobutanoic acid + Ammonia + Hydrogen peroxide (R00648, EC 1.4.3.2). Catalysed by L-amino-acid oxidase: PFLUO_LOCUS4400.
  Thiosulfate <=> Sulfite. Thiosulfate + Cyanide ion <=> Sulfite + Thiocyanate (R01931, EC 2.8.1.1). Catalysed by thiosulfate/3-mercaptopyruvate sulfurtransferase: PFLUO_LOCUS3408.
  AMP <=> Adenosine. ATP + Adenosine <=> ADP + AMP (R00185, EC 2.7.1.20). Catalysed by adenosine kinase: PFLUO_LOCUS6049 (300792062).
  AMP <=> Adenine. AMP + Diphosphate <=> Adenine + 5-Phospho-alpha-D-ribose 1-diphosphate (R00190, EC 2.4.2.7). Catalysed by adenine phosphoribosyltransferase: PFLUO_LOCUS3546 (300789282).
  ATP <=> 3',5'-Cyclic AMP. ATP <=> 3',5'-Cyclic AMP + Diphosphate (R00089, EC 4.6.1.1). Catalysed by adenylate cyclase: acyA.
  dATP <=> dADP. dATP + Pyruvate <=> dADP + Phosphoenolpyruvate (R01138, EC 2.7.1.40). Catalysed by pyruvate kinase: PFLUO_LOCUS4309.
  dADP <=> dAMP. ATP + dAMP <=> ADP + dADP (R01547, EC 2.7.4.3). Catalysed by adenylate kinase: PFLUO_LOCUS8414.
  dAMP <=> Deoxyadenosine. dAMP + H2O <=> Deoxyadenosine + Orthophosphate (R02088, EC 3.1.3.89). Catalysed by 5'-deoxynucleotidase: PFLUO_LOCUS1201, PFLUO_LOCUS4001.
  Sulfite <=> Sulfate. Sulfite + Oxygen + H2O <=> Sulfate + Hydrogen peroxide (R00533, EC 1.8.3.1). Catalysed by sulfite oxidase: PFLUO_LOCUS7739 (300793939).
  Hydrogen sulfide <=> S-Sulfanylglutathione. Hydrogen sulfide + Glutathione + Quinone <=> S-Sulfanylglutathione + Hydroquinone (R11929, EC 1.8.5.8). Catalysed by eukaryotic sulfide quinone oxidoreductase: PFLUO_LOCUS6021 (300792032).
  1-(5'-Phosphoribosyl)-5-amino-4-imidazolecarboxamide <=> 5-Amino-4-imidazolecarboxyamide. 1-(5'-Phosphoribosyl)-5-amino-4-imidazolecarboxamide + Diphosphate <=> 5-Amino-4-imidazolecarboxyamide + 5-Phospho-alpha-D-ribose 1-diphosphate (R04378, EC 2.4.2.7). Catalysed by adenine phosphoribosyltransferase: PFLUO_LOCUS3546.
  Hypoxanthine <=> Adenine. Adenine + H2O <=> Hypoxanthine + Ammonia (R01244, EC 3.5.4.2). Catalysed by adenine deaminase: aah1 (300795923).
  Dimethylallyl diphosphate <=> tRNA containing 6-isopentenyladenosine. Dimethylallyl diphosphate + tRNA adenine <=> Diphosphate + tRNA containing 6-isopentenyladenosine (R01122, EC 2.5.1.75). Catalysed by tRNA dimethylallyltransferase: PFLUO_LOCUS3096 (300788782).
  3-Methyl-2-oxobutanoic acid <=> [Dihydrolipoyllysine-residue (2-methylpropanoyl)transferase] S-(2-methylpropanoyl)dihydrolipoyllysine. 3-Methyl-2-oxobutanoic acid + Enzyme N6-(lipoyl)lysine <=> [Dihydrolipoyllysine-residue (2-methylpropanoyl)transferase] S-(2-methylpropanoyl)dihydrolipoyllysine + CO2 (R01701, EC 1.2.4.4). Catalysed by 2-oxoisovalerate dehydrogenase E1 component subunit alpha: PFLUO_LOCUS42; 2-oxoisovalerate dehydrogenase E1 component subunit beta: PFLUO_LOCUS4700.
  2-Oxobutanoate <=> 2-(alpha-Hydroxypropyl)thiamine diphosphate. 2-Oxobutanoate + Thiamin diphosphate <=> 2-(alpha-Hydroxypropyl)thiamine diphosphate + CO2 (R10996, EC 1.2.4.4). Catalysed by 2-oxoisovalerate dehydrogenase E1 component subunit alpha: PFLUO_LOCUS42; 2-oxoisovalerate dehydrogenase E1 component subunit beta: PFLUO_LOCUS4700.
  2-(alpha-Hydroxypropyl)thiamine diphosphate <=> Enzyme N6-(S-propyldihydrolipoyl)lysine. 2-(alpha-Hydroxypropyl)thiamine diphosphate + Enzyme N6-(lipoyl)lysine <=> Enzyme N6-(S-propyldihydrolipoyl)lysine + Thiamin diphosphate (R10997, EC 1.2.4.4). Catalysed by 2-oxoisovalerate dehydrogenase E1 component subunit alpha: PFLUO_LOCUS42; 2-oxoisovalerate dehydrogenase E1 component subunit beta: PFLUO_LOCUS4700.
  (S)-3-Methyl-2-oxopentanoic acid <=> [Dihydrolipoyllysine-residue (2-methylpropanoyl)transferase] S-(2-methylbutanoyl)dihydrolipoyllysine. (S)-3-Methyl-2-oxopentanoic acid + Enzyme N6-(lipoyl)lysine <=> [Dihydrolipoyllysine-residue (2-methylpropanoyl)transferase] S-(2-methylbutanoyl)dihydrolipoyllysine + CO2 (R04225, EC 1.2.4.4). Catalysed by 2-oxoisovalerate dehydrogenase E1 component subunit alpha: PFLUO_LOCUS42; 2-oxoisovalerate dehydrogenase E1 component subunit beta: PFLUO_LOCUS4700.
  (S)-2-Methylbutanoyl-CoA <=> [Dihydrolipoyllysine-residue (2-methylpropanoyl)transferase] S-(2-methylbutanoyl)dihydrolipoyllysine. (S)-2-Methylbutanoyl-CoA + Enzyme N6-(dihydrolipoyl)lysine <=> CoA + [Dihydrolipoyllysine-residue (2-methylpropanoyl)transferase] S-(2-methylbutanoyl)dihydrolipoyllysine (R03174, EC 2.3.1.168). Catalysed by 2-oxoisovalerate dehydrogenase E2 component (dihydrolipoyl transacylase): PFLUO_LOCUS66.
  D-Fructose <=> D-Fructose 6-phosphate. ATP + D-Fructose <=> ADP + D-Fructose 6-phosphate (R00760, EC 2.7.1.1). Catalysed by hexokinase: PFLUO_LOCUS2739, hxkB, glkA, PFLUO_LOCUS9241.
  D-Fructose <=> D-Fructose 1-phosphate. ATP + D-Fructose <=> ADP + D-Fructose 1-phosphate (R00866, EC 2.7.1.3). Catalysed by ketohexokinase: PFLUO_LOCUS171 (300787242).

The pathway described above: Metabolic pathways - Penicillium psychrofluorescens
KEGG pathway ppsf01100
